KBase model GCF_000019845.1: Cofactor and Prosthetic Group Biosynthesis
Organism: Beijerinckia indica subsp. indica ATCC 9039
5 reactions and 7 genes.
The model file names no subsystems; reactions are grouped by the subsystem or pathway that their identifiers have in BiGG, VMH, KEGG or MetaCyc, so a group may be only a fragment of its pathway.

1. Biotin synthase, EC 2.8.1.6
   S-Adenosyl-L-methionine + S + Dethiobiotin → L-Methionine + H+ + BIOT + 5'-Deoxyadenosine  (cytosol)
   Genes: BIND_RS02725

2. 2C-methyl-D-erythritol 2,4 cyclodiphosphate dehydratase
   NADH + H+ + 2-C-methyl-D-erythritol2-4-cyclodiphosphate → H2O + NAD + 1-Hydroxy-2-methyl-2-butenyl 4-diphosphate  (cytosol)
   Genes: BIND_RS02205

3. thiazole phosphate synthesis
   ATP + L-Tyrosine + L-Cysteine + 1-deoxy-D-xylulose5-phosphate → H2O + CO2 + PPi + AMP + L-Alanine + 2 H+ + 4-Methyl-5--2-phosphoethyl-thiazole + 4-Hydroxy-benzylalcohol  (cytosol)
   Genes: BIND_RS10940 and BIND_RS00495 and BIND_RS02045 and BIND_RS10945

4. Cobalt-precorrin-2 C(20)-methyltransferase, EC 2.1.1.151
   S-Adenosyl-L-methionine + 2 H+ + Cobalt-precorrin 2 ⇌ S-Adenosyl-homocysteine + Cobalt-precorrin 3  (cytosol)
   Genes: BIND_RS17840

5. S-adenosylmethione:2-demethylmenaquinone methyltransferase
   S-Adenosyl-L-methionine + 2-Demethylmenaquinone 8 → S-Adenosyl-homocysteine + H+ + Menaquinone 8  (cytosol)